S1SBMLmodel (Benjamin-Reyes-S/MitoCore-curation-workflow): Exchange and demand reactions
Organism: Homo sapiens
71 reactions.

Boundary reactions, external, both ways: 2-Hydroxybutanoic acid; Acetate; Acetoacetate; 2-Oxoglutarate; beta-Alanine; L-Alanine; L-Arginine; N-(L-Arginino)succinate; L-Asparagine; L-Aspartate; (R)-3-Hydroxybutanoate; Bilirubin; Biomass; Butanoic acid; Choline; Citrate; L-Citrulline; CO; CO2; Creatine; Cyanide ion; L-Cysteine; Ethanol; Fe2; Formate; Fumarate; D-Glucose; L-Glutamine; L-Glutamate; Glycine; Glycerol; H; H2O; Hydrogen sulfide; HCO3-; Hexadecanoic acid; L-Histidine; Isocitrate; L-Isoleucine; (S)-Lactate; L-Leucine; L-Lysine; (S)-Malate; 3-Mercaptolactate; L-Methionine; NAD; NADH; Ammonia; Nitric oxide; Oxygen; Oxaloacetate; Phosphatidylcholine; Phosphocreatine; Phosphatidylethanolamine; L-Phenylalanine; Orthophosphate; Propanoate; L-Proline; Phosphatidylserine; L-Serine; Sulfite; Succinate; Thiocyanate; L-Threonine; L-Tryptophan; Thiosulfate; L-Tyrosine; Urea; L-Valine; Folate.

Boundary reactions, cytosol, leaves the system: Orotate.